KBase model GCF_000737595.1: Purine metabolism
Organism: Synechococcus sp. KORDI-52
34 reactions and 30 genes.
The model file names no subsystems; reactions are grouped by the subsystem or pathway that their identifiers have in BiGG, VMH, KEGG or MetaCyc, so a group may be only a fragment of its pathway.

- H2O + Guanosine 3',5'-bis(diphosphate) => PPi + GDP in the cytosol. guanosine-3',5'-bis(diphosphate) 3'-diphosphohydrolase (EC 3.1.7.2), encoded by KR52_RS03545.
- ATP + AMP + H+ <=> 2 ADP in the cytosol. ATP:AMP phosphotransferase (EC 2.7.4.3), encoded by KR52_RS00625.
- H+ + 5'-Phosphoribosyl-4-carboxy-5-aminoimidazole => CO2 + AIR in the cytosol. 1-(5-Phospho-D-ribosyl)-5-amino-4-imidazolecarboxylate carboxy-lyase (EC 4.1.1.21), encoded by (KR52_RS03790 and KR52_RS08455) or KR52_RS08455 or KR52_RS03790.
- ATP + 5'-Phosphoribosylformylglycinamidine <=> ADP + Phosphate + H+ + AIR in the cytosol. 2-(Formamido)-N1-(5-phosphoribosyl)acetamidine cyclo-ligase (ADP-forming) (EC 6.3.3.1), encoded by KR52_RS00325.
- 5-Hydroxy-2-oxo-4-ureido-2,5-dihydro-1H-imidazole-5-carboxylate => CO2 + (R)-Allantoin in the cytosol. rxn04457, no gene assigned.
- PRPP + Adenine => PPi + AMP + H+ in the cytosol. AMP:diphosphate phospho-D-ribosyltransferase (EC 2.4.2.7, 2.4.2.8), encoded by KR52_RS06780.
- H2O + L-Glutamine + PRPP => PPi + L-Glutamate + H+ + 5-Phosphoribosylamine in the cytosol. 5-phosphoribosylamine:diphosphate phospho-alpha-D-ribosyltransferase (glutamate-amidating) (EC 2.4.2.14), encoded by KR52_RS02375.
- ATP + Glycine + 5-Phosphoribosylamine => ADP + Phosphate + H+ + GAR in the cytosol. 5-Phospho-D-ribosylamine:glycine ligase (ADP-forming) (EC 6.3.4.13), encoded by KR52_RS05230.
- 10-Formyltetrahydrofolate + GAR <=> H+ + Tetrahydrofolate + N-Formyl-GAR in the cytosol. 10-Formyltetrahydrofolate:5'-phosphoribosylglycinamide formyltransferase (EC 2.1.2.2), encoded by KR52_RS08785.
- 10-Formyltetrahydrofolate + AICAR <=> Tetrahydrofolate + FAICAR in the cytosol. 10-Formyltetrahydrofolate:5'-phosphoribosyl-5-amino-4-imidazolecarboxamide formyltransferase (EC 2.1.2.3), encoded by KR52_RS01225.
- H2O + IMP <=> FAICAR in the cytosol. IMP 1,2-hydrolase (decyclizing) (EC 2.1.2.3, 3.5.4.10), encoded by KR52_RS01225.
- H2O + ATP + L-Glutamine + N-Formyl-GAR => ADP + Phosphate + L-Glutamate + H+ + 5'-Phosphoribosylformylglycinamidine in the cytosol. 5'-Phosphoribosylformylglycinamide:L-glutamine amido-ligase (ADP-forming) (EC 6.3.5.3), encoded by KR52_RS06685 and KR52_RS06690 and KR52_RS02380.
- ATP + GDP <=> ADP + GTP in the cytosol. ATP:GDP phosphotransferase (EC 2.7.4.6), encoded by KR52_RS03245.
- GTP + L-Aspartate + IMP => Phosphate + GDP + 2 H+ + Adenylosuccinate in the cytosol. IMP:L-aspartate ligase (GDP-forming) (EC 6.3.4.4), encoded by KR52_RS12280.
- Adenylosuccinate <=> AMP + Fumarate in the cytosol. N6-(1,2-dicarboxyethyl)AMP AMP-lyase (fumarate-forming) (EC 4.3.2.2), encoded by KR52_RS04810.
- SAICAR <=> H+ + Fumarate + AICAR in the cytosol. 1-(5'-Phosphoribosyl)-5-amino-4-(N-succinocarboxamide)-imidazole AMP-lyase (EC 4.3.2.2), encoded by KR52_RS04810.
- ATP + H+ + dGMP <=> ADP + dGDP in the cytosol. ATP:(d)GMP phosphotransferase (EC 2.7.4.12, 2.7.4.8), encoded by KR52_RS12600.
- ATP + dGDP <=> ADP + dGTP in the cytosol. ATP:dGDP phosphotransferase (EC 2.7.4.6), encoded by KR52_RS03245.
- ATP + L-Aspartate + 5'-Phosphoribosyl-4-carboxy-5-aminoimidazole => ADP + Phosphate + H+ + SAICAR in the cytosol. 1-(5-Phosphoribosyl)-5-amino-4-carboxyimidazole:L-aspartate ligase (ADP-forming) (EC 6.3.2.6), encoded by KR52_RS05240.
- ATP + IDP <=> ADP + ITP in the cytosol. ATP:IDP phosphotransferase (EC 2.7.4.6), encoded by KR52_RS03245.
- H2O + ADPribose => AMP + 2 H+ + ribose-5-phosphate in the cytosol. ADPribose ribophosphohydrolase (EC 3.6.1.-, 3.6.1.13, 3.6.1.21), encoded by KR52_RS01375.
- ATP + Sulfate <=> PPi + APS in the cytosol. ATP:sulfate adenylyltransferase (EC 2.7.7.4), encoded by KR52_RS00915.
- ATP + APS <=> ADP + 3-phosphoadenylylsulfate + H+ in the cytosol. ATP:adenylylsulfate 3'-phosphotransferase (EC 2.7.1.25), encoded by KR52_RS03805.
- ATP + GTP <=> AMP + 2 H+ + Guanosine 5'-triphosphate,3'-diphosphate in the cytosol. ATP:GTP 3'-diphosphotransferase (EC 2.7.6.5), encoded by KR52_RS03545.
- ATP => PPi + H+ + cAMP in the cytosol. ATP diphosphate-lyase (cyclizing; 3',5'-cyclic-AMP-forming) (EC 4.6.1.1), encoded by KR52_RS03230 or KR52_RS03230.
- H2O + 2 H+ + Urea => CO2 + 2 NH3 in the cytosol. Urea amidohydrolase (EC 3.5.1.5), encoded by (KR52_RS02750 and KR52_RS02740 and KR52_RS02745) or (KR52_RS02755 and KR52_RS02760 and KR52_RS02765 and KR52_RS02770).
- ATP + H+ + dAMP <=> ADP + dADP in the cytosol. ATP:dAMP phosphotransferase (EC 2.7.4.11, 2.7.4.3), encoded by KR52_RS00625.
- ATP + dADP <=> ADP + dATP in the cytosol. ATP:dADP phosphotransferase (EC 2.7.4.6), encoded by KR52_RS03245.
- ADP + trdrd => H2O + dADP + trdox in the cytosol. 2'-Deoxyadenosine 5'-diphosphate:oxidized-thioredoxin 2'-oxidoreductase (EC 1.17.4.1), no gene assigned.
- H2O + NAD + IMP => NADH + H+ + XMP in the cytosol. IMP:NAD+ oxidoreductase (EC 1.1.1.205), no gene assigned.
- H2O + ATP + L-Glutamine + XMP => PPi + AMP + L-Glutamate + 3 H+ + GMP in the cytosol. Xanthosine-5'-phosphate:L-glutamine amido-ligase (AMP-forming) (EC 6.3.5.2), encoded by KR52_RS02735.
- ATP + H+ + GMP <=> ADP + GDP in the cytosol. ATP:GMP phosphotransferase (EC 2.7.4.8), encoded by KR52_RS12600.
- ATP + Adenosine => ADP + AMP + H+ in the cytosol. ATP:adenosine 5'-phosphotransferase (EC 2.7.1.20, 2.7.1.74), no gene assigned.
- GTP + trdrd => H2O + dGTP + trdox in the cytosol. 2'-Deoxyguanosine 5'-triphosphate:oxydized-thioredoxin 2'-oxidoreductase (EC 1.17.4.2), no gene assigned.